1965555.0 (lanl/friendlyNets): genome-scale metabolic model of Lachnoclostridium sp. An131
File 1965555.0.xml in the GitHub repository lanl/friendlyNets.

The model has 1026 reactions, 954 metabolites and 739 genes. Metabolites by compartment: cytosol 856, extracellular space 98.
The model file names no subsystems; reactions are grouped by the subsystem or pathway that their identifiers have in BiGG, VMH, KEGG or MetaCyc, so a group may be only a fragment of its pathway.

Subsystems (reactions, genes):
- Reactions with no subsystem: 207, 200
- Transport: 114, 122
- Exchange and demand reactions: 101, 0
- Purine metabolism: 60, 52
- Pyrimidine metabolism: 46, 31
- Porphyrin and chlorophyll metabolism: 34, 25
- Fatty acid biosynthesis: 23, 12
- Glycine, serine and threonine metabolism: 19, 28
- Glycolysis / Gluconeogenesis: 18, 25
- Arginine and proline metabolism: 18, 19
- Phenylalanine, tyrosine and tryptophan biosynthesis: 18, 17
- Lysine biosynthesis: 16, 11
- Pantothenate and CoA biosynthesis: 15, 8
- Nicotinate and nicotinamide metabolism: 15, 11
- Galactose metabolism: 14, 14
- Cysteine and methionine metabolism: 13, 11
- Alanine, aspartate and glutamate metabolism: 12, 23
- Terpenoid backbone biosynthesis: 12, 8
- Pentose phosphate pathway: 12, 30
- Fructose and mannose metabolism: 11, 17
- Histidine metabolism: 11, 12
- Amino sugar and nucleotide sugar metabolism: 11, 9
- Ubiquinone and other terpenoid-quinone biosynthesis: 11, 5
- Folate biosynthesis: 10, 9
- One carbon pool by folate: 10, 10
- Valine, leucine and isoleucine biosynthesis: 10, 8
- biotin biosynthesis I: 10, 3
- Pentose and glucuronate interconversions: 9, 14
- Thiamine metabolism: 8, 6
- Peptidoglycan biosynthesis: 7, 7
- Citrate cycle (TCA cycle): 7, 7
- Starch and sucrose metabolism: 7, 11
- Streptomycin biosynthesis: 6, 8
- Propanoate metabolism: 6, 17
- Pyruvate metabolism: 6, 11
- Biotin metabolism: 6, 1
- Methane metabolism: 5, 10
- Vitamin B6 metabolism: 5, 4
- Glycerophospholipid metabolism: 5, 3
- Glycerolipid metabolism: 4, 7
- Valine, leucine and isoleucine degradation: 4, 2
- Carbon fixation in photosynthetic organisms: 3, 12
- Glyoxylate and dicarboxylate metabolism: 3, 6
- superpathway of chorismate metabolism: 3, 1
- D-Glutamine and D-glutamate metabolism: 3, 3
- ubiquinol-8 biosynthesis (eukaryotic): 3, 0
- glycine biosynthesis II: 3, 0
- Inositol phosphate metabolism: 2, 1
- Phenylalanine metabolism: 2, 9
- Phosphonate and phosphinate metabolism: 2, 2
- Riboflavin metabolism: 2, 1
- Lipoic acid metabolism: 2, 1
- Nitrogen metabolism: 2, 1
- Butanoate metabolism: 2, 7
- D-Alanine metabolism: 2, 4
- aerobic respiration I (cytochrome c): 2, 5
- Sulfur metabolism: 2, 2
- long-chain fatty acid activation: 2, 2
- beta-Alanine metabolism: 2, 1
- enterobacterial common antigen biosynthesis: 2, 1
- reductive acetyl coenzyme A pathway I (homoacetogenic bacteria): 2, 3
- L-methionine biosynthesis I: 2, 0
- Biosynthesis of siderophore group nonribosomal peptides: 1, 1
- S-adenosyl-L-methionine cycle I: 1, 1
- homospermidine biosynthesis: 1, 1
- (aminomethyl)phosphonate degradation: 1, 1
- D-arabinose degradation II: 1, 1
- Tropane, piperidine and pyridine alkaloid biosynthesis: 1, 1
- Taurine and hypotaurine metabolism: 1, 2
- poly(ribitol phosphate) wall teichoic acid biosynthesis I (B. subtilis): 1, 1
- L-lysine biosynthesis I: 1, 2
- superoxide radicals degradation: 1, 1
- Ascorbate and aldarate metabolism: 1, 1
- rubber biosynthesis: 1, 1
- glycerol degradation V: 1, 3
- Glutathione metabolism: 1, 3
- heterolactic fermentation: 1, 1
- superpathway of methylglyoxal degradation: 1, 1
- acetoin degradation: 1, 4
- ophiobolin F biosynthesis: 1, 1
- Benzoate degradation: 1, 1
- Carbon fixation pathways in prokaryotes: 1, 2
- L-ascorbate degradation I (bacterial, anaerobic): 1, 3
- Aminobenzoate degradation: 1, 1
- Lipopolysaccharide biosynthesis: 1, 3
- 9-decynoate biosynthesis: 1, 3
- muropeptide degradation: 1, 1
- sedoheptulose bisphosphate bypass: 1, 2
- thiamine diphosphate biosynthesis I (E. coli): 1, 1
- pyruvate fermentation to acetate and lactate I: 1, 3
- methylerythritol phosphate pathway I: 1, 1
- UDP-N-acetyl-beta-L-fucosamine biosynthesis: 1, 1
- superpathway of fucose and rhamnose degradation: 1, 1
- glycogen degradation I: 1, 2
- Lysine degradation: 1, 0
- Tryptophan metabolism: 1, 0
- L-lysine degradation VII: 1, 0
- trehalose biosynthesis I: 1, 0
- pyridoxal 5'-phosphate biosynthesis II: 1, 0
- Tyrosine metabolism: 1, 0
- mixed acid fermentation: 1, 0
- assimilatory sulfate reduction II: 1, 0
- L-cysteine degradation II: 1, 0
- ATP biosynthesis: 1, 0

Biomass reaction biomass: 0.00719528 Siroheme + 0.00719528 Mn2+ + 0.0251172 Phosphatidylglycerol dioctadecanoyl + 0.00309563 Stearoyllipoteichoic acid (n=24), linked, unsubstituted + 0.00719528 Sulfate + 0.00309563 Stearoyllipoteichoic acid (n=24), linked, glucose substituted + 0.0251172 phosphatidylethanolamine dioctadecanoyl + 0.00719528 Heme + 0.0251172 Stearoylcardiolipin (B. subtilis) + 0.00309563 Stearoyllipoteichoic acid (n=24), linked, N-acetyl-D-glucosamine + 0.00309563 tcam + 0.00719528 Ca2+ + 0.00309563 Stearoyllipoteichoic acid (n=24), linked, D-alanine substituted + 0.00719528 Cl- + 0.0116907 dGTP + 0.00719528 S-Adenosyl-L-methionine + 0.409331 Glycine + 0.176189 L-Phenylalanine + RNA transcription + Protein biosynthesis + 0.161028 L-Proline + 0.00719528 Calomide + 0.00719528 Tetrahydrofolate + 0.00719528 FAD + 0.0544956 L-Tryptophan + 0.0151845 TTP + 0.0424026 GTP + 0.00309563 glycerol teichoic acid (n=45), linked, unsubstituted + 0.11104 L-Tyrosine + 0.186842 L-Threonine + 0.267561 L-Alanine + 0.0261242 CTP + 0.261005 L-Glutamine + 41.2914 ATP + 0.00719528 NADP + 0.056954 L-Cysteine + 0.00719528 Fe2+ + 0.00719528 BIOT + 0.193398 L-Arginine + 0.00719528 Putrescine + 0.34746 L-Leucine + 0.00719528 UDP-N-acetylglucosamine + 0.00719528 CoA + 0.00719528 ACP + 0.00719528 Spermidine + 0.148326 L-Aspartate + 0.00719528 TPP + 0.00309563 glycerol teichoic acid (n=45), linked, D-ala substituted + 0.00719528 Mg + 0.00309563 Bactoprenyl diphosphate + 0.00719528 NAD + DNA replication + 0.261005 L-Glutamate + 0.00309563 Peptidoglycan polymer (n subunits) + 0.0151845 dATP + 0.00719528 FMN + 0.00719528 K+ + 0.216753 L-Serine + 0.00719528 GSH + 0.00719528 Zn2+ + 0.00719528 Menaquinone 8 + 0.307716 L-Valine + 0.148326 L-Asparagine + 41.257 H+ + 0.0819482 L-Histidine + 0.113498 L-Methionine + 0.0116907 dCTP + 0.00719528 Riboflavin + 0.270429 L-Isoleucine + 0.0282247 UTP + 0.00719528 5-Methyltetrahydrofolate + 0.00719528 fe3 + 0.323695 L-Lysine + 0.00719528 10-Formyltetrahydrofolate + 0.00309563 glycerol teichoic acid (n=45), linked, glucose substituted + 0.00719528 Ubiquinone-8 + 0.00719528 Co2+ + 0.00719528 Cu2+ + 0.00719528 Pyridoxal phosphate + 0.00719528 2-Demethylmenaquinone 8 => 0.00719528 apo-ACP + Biomass + 0.00719528 Cobinamide + 41.2498 Phosphate + 0.00719528 Dimethylbenzimidazole + 41.257 ADP + 0.0123825 Peptidoglycan polymer (n-1 subunits) + 45.354 H2O + 0.184897 PPi